# Cardiolipin Biosynthesis CL(22:6(4Z,7Z,10Z,13Z,16Z,19Z)/20:2(11Z,14Z)/14:0/20:4(5Z,8Z,11Z,14Z)) (SMP0330948)

Organism: Mus musculus
Category: Metabolite Pathway / Metabolic

## Description
Cardiolipin (CL) is an important component of the inner mitochondrial membrane where it constitutes about 20% of the total lipid composition. It is essential for the optimal function of numerous enzymes that are involved in mitochondrial energy metabolism (Wikipedia). Cardiolipin biosynthesis occurs mainly in the mitochondria, but there also exists an alternative synthesis route for CDP-diacylglycerol that takes place in the endoplasmic reticulum. This second route may supplement this pathway. All membrane-localized enzymes are coloured dark green in the image. First, dihydroxyacetone phosphate (or glycerone phosphate) from glycolysis is used by the cytosolic enzyme glycerol-3-phosphate dehydrogenase [NAD(+)] to synthesize sn-glycerol 3-phosphate. Second, the mitochondrial outer membrane enzyme glycerol-3-phosphate acyltransferase esterifies an acyl-group to the sn-1 position of sn-glycerol 3-phosphate to form 1-acyl-sn-glycerol 3-phosphate (lysophosphatidic acid or LPA). Third, the enzyme 1-acyl-sn-glycerol-3-phosphate acyltransferase converts LPA into phosphatidic acid (PA or 1,2-diacyl-sn-glycerol 3-phosphate) by esterifying an acyl-group to the sn-2 position of the glycerol backbone. PA is then transferred to the inner mitochondrial membrane to continue cardiolipin synthesis. Fourth, magnesium-dependent phosphatidate cytidylyltransferase catalyzes the conversion of PA into CDP-diacylglycerol. Fifth, CDP-diacylglycerol--glycerol-3-phosphate 3-phosphatidyltransferase synthesizes phosphatidylglycerophosphate (PGP). Sixth, phosphatidylglycerophosphatase and protein-tyrosine phosphatase dephosphorylates PGP to form phosphatidylglycerol (PG). Last, cardiolipin synthase catalyzes the synthesis of cardiolipin by transferring a phosphatidyl group from a second CDP-diacylglycerol to PG. It requires a divalent metal cation cofactor.

## References
PMID 3027100, PMID 3755721, PMID 3015943, PMID 1721057, PMID 16682971, PMID 16141072